One subsystem of Path2Models BMID000000140911, a genome-scale metabolic model of Haloarcula hispanica (strain ATCC 33960 / DSM 4426 / JCM 8911 / NBRC 102182 / NCIMB 2187 / VKM B-1755): 3 reactions and 4 genes.
The model assigns no subsystems; reactions are grouped by the KEGG pathway of their KEGG reaction, so a group may be only a fragment of its pathway. Arrows are two-way because the pipeline did not curate directions.

- 3-methyl-2-oxobutanoate + L-glutamate ⇌ L-valine zwitterion + 2-oxoglutarate in the intracellular. L-Valine:2-oxoglutarate aminotransferase (EC 2.6.1.42, 2.6.1.6), encoded by HAH_RS01565 [HAH_0326] or HAH_RS06615 [HAH_1359] or MetaCyc_GIY3_325_MONOMER or MetaCyc_GIY3_1357_MONOMER.
- 2-oxoglutarate + L-isoleucine zwitterion ⇌ (S)-3-methyl-2-oxovalerate + L-glutamate in the intracellular. L-Isoleucine:2-oxoglutarate aminotransferase (EC 2.6.1.42, 2.6.1.67), encoded by HAH_RS01565 [HAH_0326] or HAH_RS06615 [HAH_1359] or MetaCyc_GIY3_325_MONOMER or MetaCyc_GIY3_1357_MONOMER.
- 4-methyl-2-oxopentanoate + L-glutamate ⇌ L-leucine zwitterion + 2-oxoglutarate in the intracellular. L-Leucine:2-oxoglutarate aminotransferase (EC 2.6.1.42, 2.6.1.6, 2.6.1.67), encoded by HAH_RS01565 [HAH_0326] or HAH_RS06615 [HAH_1359] or MetaCyc_GIY3_325_MONOMER or MetaCyc_GIY3_1357_MONOMER.

Genes: HAH_RS01565, HAH_RS06615, MetaCyc_GIY3_325_MONOMER, MetaCyc_GIY3_1357_MONOMER

Subsystem: Glucosinolate biosynthesis